ATLASmodel_new (apachecolab/GEM-Generation-Pipeline): Reactions with no subsystem (part 408 of 453)
Organism: an organism or community that the file does not name
133845 reactions.

119083. R120743
   Sinapoyl-CoA + L-threo-3-Methylmalate <=> Sinapate + L-erythro-3-Methylmalyl-CoA

119084. R119699
   p-Coumaroyl-CoA + L-threo-3-Methylmalate <=> 4-Coumarate + L-erythro-3-Methylmalyl-CoA

119085. R120946
   Glutarate + L-erythro-3-Methylmalyl-CoA <=> Glutaryl-CoA + L-threo-3-Methylmalate

119086. R121044
   Itaconate + L-erythro-3-Methylmalyl-CoA <=> Itaconyl-CoA + L-threo-3-Methylmalate

119087. R121114
   Oleoyl-CoA + L-threo-3-Methylmalate <=> (9Z)-Octadecenoic acid + L-erythro-3-Methylmalyl-CoA

119088. R121208
   Cinnamoyl-CoA + L-threo-3-Methylmalate <=> trans-Cinnamate + L-erythro-3-Methylmalyl-CoA

119089. R121202
   Cinnamoyl-CoA + Monoamide of dicarboxylate <=> trans-Cinnamate + Malonamoyl-CoA

119090. R121221
   Cinnamoyl-CoA + 3-Oxo-3-phenylpropanoate <=> trans-Cinnamate + Benzoyl acetyl-CoA

119091. R121222
   Cinnamoyl-CoA + 2-Oxo-delta3-4,5,5-trimethylcyclopentenylacetate <=> trans-Cinnamate + [(1R)-2,2,3-Trimethyl-5-oxocyclopent-3-enyl]acetyl-CoA

119092. R121227
   Cinnamoyl-CoA + Tetracosanoic acid <=> trans-Cinnamate + Tetracosanoyl-CoA

119093. R121133
   Oleoyl-CoA + Tetracosanoic acid <=> (9Z)-Octadecenoic acid + Tetracosanoyl-CoA

119094. R121313
   Phenylacetic acid + Tetracosanoyl-CoA <=> Phenylacetyl-CoA + Tetracosanoic acid

119095. R121256
   3-Hydroxyisovaleryl-CoA + Phenylacetic acid <=> Phenylacetyl-CoA + 3-Hydroxyisovalerate

119096. R121341
   2,3-Dehydroacyl-CoA + 3-Hydroxyisovalerate <=> 3-Hydroxyisovaleryl-CoA + 2,3-Ene acid

119097. R121655
   4-Hydroxyphenylacetate + 3-Hydroxyisovaleryl-CoA <=> 4-Hydroxyphenylacetyl-CoA + 3-Hydroxyisovalerate

119098. R121687
   Methylmalonate + 3-Hydroxyisovaleryl-CoA <=> (S)-Methylmalonyl-CoA + 3-Hydroxyisovalerate

119099. R121876
   Cholic acid + 3-Hydroxyisovaleryl-CoA <=> Choloyl-CoA + 3-Hydroxyisovalerate

119100. R121873
   Cholic acid + Decanoyl-CoA <=> Decanoic acid + Choloyl-CoA

119101. R121652
   4-Hydroxyphenylacetate + Decanoyl-CoA <=> Decanoic acid + 4-Hydroxyphenylacetyl-CoA

119102. R121700
   Methylmalonate + Decanoyl-CoA <=> (S)-Methylmalonyl-CoA + Decanoic acid

119103. R121788
   trans-2,3-Dehydroacyl-[acyl-carrier protein] + Decanoic acid <=> Decanoyl-[acp] + 2,3-Ene acid

119104. R122235
   Aminomalonate + Decanoyl-[acp] <=> Decanoic acid + Aminomalonyl-[acp]

119105. R122022
   Pentanoate + Decanoyl-CoA <=> Pentanoyl-CoA + Decanoic acid

119106. R122109
   Citramalate + Decanoyl-CoA <=> Citramalyl-CoA + Decanoic acid

119107. R122198
   3-Oxoadipate + Decanoyl-CoA <=> Decanoic acid + 3-Oxoadipyl-CoA

119108. R122350
   Propenoyl-CoA + Decanoic acid <=> Acrylic acid + Decanoyl-CoA

119109. R122577
   4-Hydroxybutanoic acid + Decanoyl-CoA <=> Decanoic acid + 4-Hydroxybutyryl-CoA

119110. R122509
   L-2-Aminoadipate + Decanoyl-[acp] <=> Decanoic acid + alpha-Aminoadipoyl-S-acyl enzyme

119111. R122659
   Decanoic acid + 3-Hydroxypropionyl-CoA <=> 3-Hydroxypropanoate + Decanoyl-CoA

119112. R122697
   Decanoyl-CoA + 2-Methylbutyrate <=> 2-Methylbutanoyl-CoA + Decanoic acid

119113. R122768
   Pimelate + Decanoyl-CoA <=> 6-Carboxyhexanoyl-CoA + Decanoic acid

119114. R122878
   (R)-2-Hydroxyglutarate + Decanoyl-CoA <=> Decanoic acid + 2-Hydroxyglutaryl-CoA

119115. R122968
   (R)-3-Hydroxybutanoate + Decanoyl-CoA <=> (S)-3-Hydroxybutanoyl-CoA + Decanoic acid

119116. R122951
   (S)-3-Hydroxybutanoyl-CoA + 5-Hydroxypentanoate <=> (R)-3-Hydroxybutanoate + 5-Hydroxypentanoyl-CoA

119117. R122865
   (R)-2-Hydroxyglutarate + 5-Hydroxypentanoyl-CoA <=> 5-Hydroxypentanoate + 2-Hydroxyglutaryl-CoA

119118. R123041
   4-Trimethylammoniobutanoate + 5-Hydroxypentanoyl-CoA <=> 5-Hydroxypentanoate + 4-Trimethylammoniobutanoyl-CoA

119119. R123005
   4-Trimethylammoniobutanoate + (R)-Phenyllactyl-CoA <=> Phenyllactate + 4-Trimethylammoniobutanoyl-CoA

119120. R123008
   4-Trimethylammoniobutanoate + OPC8-CoA <=> 8-[(1R,2R)-3-Oxo-2-{(Z)-pent-2-enyl}cyclopentyl]octanoate + 4-Trimethylammoniobutanoyl-CoA

119121. R123009
   4-Trimethylammoniobutanoate + (+)-7-Isojasmonic acid CoA <=> (-)-Jasmonic acid + 4-Trimethylammoniobutanoyl-CoA

119122. R123010
   4-Trimethylammoniobutanoate + Citronellyl-CoA <=> Citronellate + 4-Trimethylammoniobutanoyl-CoA

119123. R123086
   3-Hydroxy-2-methylpropanoate + Citronellyl-CoA <=> 3-Hydroxy-2-methylpropanoyl-CoA + Citronellate

119124. R123217
   Decanoic acid + Citronellyl-CoA <=> Decanoyl-CoA + Citronellate

119125. R123308
   Hexanoic acid + Citronellyl-CoA <=> Hexanoyl-CoA + Citronellate

119126. R123396
   Linoleoyl-CoA + Citronellate <=> Linoleate + Citronellyl-CoA

119127. R123482
   Nonanoic acid + Citronellyl-CoA <=> Nonanoyl-CoA + Citronellate

119128. R123553
   Phytanate + Citronellyl-CoA <=> Phytanoyl-CoA + Citronellate

119129. R123627
   Dodecanoic acid + Citronellyl-CoA <=> Lauroyl-CoA + Citronellate

119130. R123690
   Geranoyl-CoA + Citronellate <=> Geranic acid + Citronellyl-CoA

119131. R123693
   Geranoyl-CoA + Icosadienoic acid <=> (11Z,14Z)-Icosadienoyl-CoA + Geranic acid

119132. R123211
   Decanoyl-CoA + Icosadienoic acid <=> Decanoic acid + (11Z,14Z)-Icosadienoyl-CoA

119133. R123302
   Hexanoyl-CoA + Icosadienoic acid <=> Hexanoic acid + (11Z,14Z)-Icosadienoyl-CoA

119134. R123390
   Linoleoyl-CoA + Icosadienoic acid <=> Linoleate + (11Z,14Z)-Icosadienoyl-CoA

119135. R123476
   Nonanoyl-CoA + Icosadienoic acid <=> Nonanoic acid + (11Z,14Z)-Icosadienoyl-CoA

119136. R123547
   Phytanoyl-CoA + Icosadienoic acid <=> Phytanate + (11Z,14Z)-Icosadienoyl-CoA

119137. R123630
   Lauroyl-CoA + Icosadienoic acid <=> Dodecanoic acid + (11Z,14Z)-Icosadienoyl-CoA

119138. R123764
   Octanoyl-CoA + Icosadienoic acid <=> Octanoic acid + (11Z,14Z)-Icosadienoyl-CoA

119139. R123823
   Farnesoyl-CoA + Icosadienoic acid <=> (11Z,14Z)-Icosadienoyl-CoA + Farnesoic acid

119140. R123891
   Eicosanoyl-CoA + Icosadienoic acid <=> Icosanoic acid + (11Z,14Z)-Icosadienoyl-CoA

119141. R123959
   3-Oxohexanoyl-CoA + Icosadienoic acid <=> 3-Oxohexanoic acid + (11Z,14Z)-Icosadienoyl-CoA

119142. R124046
   Phenoxyacetyl-CoA + Icosadienoic acid <=> Phenoxyacetate + (11Z,14Z)-Icosadienoyl-CoA

119143. R124132
   3-Oxododecanoyl-CoA + Icosadienoic acid <=> 3-Oxododecanoic acid + (11Z,14Z)-Icosadienoyl-CoA

119144. R124202
   Glutaconyl-1-CoA + Icosadienoic acid <=> (E)-Glutaconate + (11Z,14Z)-Icosadienoyl-CoA

119145. R124271
   Chenodeoxycholoyl-CoA + Icosadienoic acid <=> Chenodeoxycholate + (11Z,14Z)-Icosadienoyl-CoA

119146. R124331
   Tetradecanoyl-CoA + Icosadienoic acid <=> Tetradecanoic acid + (11Z,14Z)-Icosadienoyl-CoA

119147. R124439
   2-Succinylbenzoate + (11Z,14Z)-Icosadienoyl-CoA <=> 2-Succinylbenzoyl-CoA + Icosadienoic acid

119148. R124500
   5-Hydroxypentanoyl-CoA + Icosadienoic acid <=> 5-Hydroxypentanoate + (11Z,14Z)-Icosadienoyl-CoA

119149. R124554
   3-Methylbutanoyl-CoA + Icosadienoic acid <=> 3-Methylbutanoic acid + (11Z,14Z)-Icosadienoyl-CoA

119150. R124607
   4-Acetamidobutanoyl-CoA + Icosadienoic acid <=> 4-Acetamidobutanoate + (11Z,14Z)-Icosadienoyl-CoA

119151. R124662
   2-Hydroxyphytanoyl-CoA + Icosadienoic acid <=> L-2-Hydroxyphytanate + (11Z,14Z)-Icosadienoyl-CoA

119152. R124713
   gamma-Linolenoyl-CoA + Icosadienoic acid <=> (6Z,9Z,12Z)-Octadecatrienoic acid + (11Z,14Z)-Icosadienoyl-CoA

119153. R124772
   8,11,14-Eicosatrienoyl-CoA + Icosadienoic acid <=> (8Z,11Z,14Z)-Icosatrienoic acid + (11Z,14Z)-Icosadienoyl-CoA

119154. R124821
   2-Methylbut-2-enoyl-CoA + Icosadienoic acid <=> Tiglic acid + (11Z,14Z)-Icosadienoyl-CoA

119155. R124910
   Malonamoyl-CoA + Icosadienoic acid <=> Monoamide of dicarboxylate + (11Z,14Z)-Icosadienoyl-CoA

119156. R124973
   Deoxycholoyl-CoA + Icosadienoic acid <=> Deoxycholic acid + (11Z,14Z)-Icosadienoyl-CoA

119157. R125022
   3alpha,7alpha-Dihydroxy-5beta-cholestanate + (11Z,14Z)-Icosadienoyl-CoA <=> Icosadienoic acid + (25R)-3alpha,7alpha-Dihydroxy-5beta-cholestanoyl-CoA

119158. R125080
   3alpha,7alpha-Dihydroxy-5beta-cholestanoyl-CoA + Icosadienoic acid <=> 3alpha,7alpha-Dihydroxy-5beta-cholestanate + (11Z,14Z)-Icosadienoyl-CoA

119159. R125132
   3alpha,7alpha,12alpha-Trihydroxy-5beta-cholestanoyl-CoA + Icosadienoic acid <=> 3alpha,7alpha,12alpha-Trihydroxy-5beta-cholestanoate + (11Z,14Z)-Icosadienoyl-CoA

119160. R125181
   OPC8-CoA + Icosadienoic acid <=> 8-[(1R,2R)-3-Oxo-2-{(Z)-pent-2-enyl}cyclopentyl]octanoate + (11Z,14Z)-Icosadienoyl-CoA

119161. R125227
   (2S)-2-Methylacyl-CoA + Icosadienoic acid <=> 2-Arylpropionate + (11Z,14Z)-Icosadienoyl-CoA

119162. R125273
   3-Oxodecanoyl-CoA + Icosadienoic acid <=> (11Z,14Z)-Icosadienoyl-CoA + 3-Oxodecanoate

119163. R125312
   (S)-3-Hydroxyoctanoyl-CoA + Icosadienoic acid <=> (11Z,14Z)-Icosadienoyl-CoA + 3-Hydroxyoctanoate

119164. R125369
   (R)-Phenyllactyl-CoA + Icosadienoic acid <=> Phenyllactate + (11Z,14Z)-Icosadienoyl-CoA

119165. R125451
   3-Hydroxyisovaleryl-CoA + Icosadienoic acid <=> (11Z,14Z)-Icosadienoyl-CoA + 3-Hydroxyisovalerate

119166. R125487
   L-erythro-3-Methylmalyl-CoA + Icosadienoic acid <=> L-threo-3-Methylmalate + (11Z,14Z)-Icosadienoyl-CoA

119167. R125522
   2-Methylfumaryl-CoA + Icosadienoic acid <=> Mesaconate + (11Z,14Z)-Icosadienoyl-CoA

119168. R125576
   Adipyl-CoA + Icosadienoic acid <=> Adipate + (11Z,14Z)-Icosadienoyl-CoA

119169. R125613
   Fluoroacetate + (11Z,14Z)-Icosadienoyl-CoA <=> Icosadienoic acid + Fluoroacetyl-CoA

119170. R125654
   Fe(III)dicitrate + (11Z,14Z)-Icosadienoyl-CoA <=> Citrate + (3S)-Citryl-CoA + Icosadienoic acid

119171. R125729
   (9Z,12Z,15Z)-Octadecatrienoyl-CoA + Icosadienoic acid <=> (9Z,12Z,15Z)-Octadecatrienoic acid + (11Z,14Z)-Icosadienoyl-CoA

119172. R125767
   (5Z,8Z,11Z,14Z,17Z)-Icosapentaenoyl-CoA + Icosadienoic acid <=> (5Z,8Z,11Z,14Z,17Z)-Icosapentaenoic acid + (11Z,14Z)-Icosadienoyl-CoA

119173. R125800
   (4Z,7Z,10Z,13Z,16Z,19Z)-Docosahexaenoyl-CoA + Icosadienoic acid <=> (4Z,7Z,10Z,13Z,16Z,19Z)-Docosahexaenoic acid + (11Z,14Z)-Icosadienoyl-CoA

119174. R125842
   Benzoyl acetyl-CoA + Icosadienoic acid <=> 3-Oxo-3-phenylpropanoate + (11Z,14Z)-Icosadienoyl-CoA

119175. R125875
   [(1R)-2,2,3-Trimethyl-5-oxocyclopent-3-enyl]acetyl-CoA + Icosadienoic acid <=> 2-Oxo-delta3-4,5,5-trimethylcyclopentenylacetate + (11Z,14Z)-Icosadienoyl-CoA

119176. R125917
   3-(Methylthio)propanoate + (11Z,14Z)-Icosadienoyl-CoA <=> Icosadienoic acid + 3-(Methylthio)propanoyl-CoA

119177. R125947
   Icosadienoic acid + Docosanoyl-CoA <=> Docosanoic acid + (11Z,14Z)-Icosadienoyl-CoA

119178. R125976
   Erucic acid + (11Z,14Z)-Icosadienoyl-CoA <=> Icosadienoic acid + Docosenoyl-CoA

119179. R126004
   Icosadienoic acid + Tetracosanoyl-CoA <=> Tetracosanoic acid + (11Z,14Z)-Icosadienoyl-CoA

119180. R126031
   (15Z)-Tetracosenoic acid + (11Z,14Z)-Icosadienoyl-CoA <=> Icosadienoic acid + Tetracosenoyl-CoA

119181. R126060
   (+)-7-Isojasmonic acid CoA + Icosadienoic acid <=> (-)-Jasmonic acid + (11Z,14Z)-Icosadienoyl-CoA

119182. R126085
   Benzylsuccinyl-CoA + Icosadienoic acid <=> Benzylsuccinate + (11Z,14Z)-Icosadienoyl-CoA

119183. R126111
   Cyclohexane-1-carboxyl-CoA + Icosadienoic acid <=> Cyclohexane-1-carboxylate + (11Z,14Z)-Icosadienoyl-CoA

119184. R126136
   Ecgonine + (11Z,14Z)-Icosadienoyl-CoA <=> Pseudoecgonyl-CoA + Icosadienoic acid

119185. R121139
   Oleoyl-CoA + Ecgonine <=> (9Z)-Octadecenoic acid + Pseudoecgonyl-CoA

119186. R121233
   Cinnamoyl-CoA + Ecgonine <=> trans-Cinnamate + Pseudoecgonyl-CoA

119187. R121319
   Phenylacetyl-CoA + Ecgonine <=> Phenylacetic acid + Pseudoecgonyl-CoA

119188. R121409
   2,3-Dehydroacyl-CoA + Ecgonine <=> 2,3-Ene acid + Pseudoecgonyl-CoA

119189. R121492
   2-Methylpropanoyl-CoA + Ecgonine <=> 2-Methylpropanoate + Pseudoecgonyl-CoA

119190. R121575
   (3S)-3-Hydroxyacyl-CoA + Ecgonine <=> 3-Hydroxymonocarboxylic acid + Pseudoecgonyl-CoA

119191. R121669
   4-Hydroxyphenylacetate + Pseudoecgonyl-CoA <=> 4-Hydroxyphenylacetyl-CoA + Ecgonine

119192. R121646
   4-Hydroxyphenylacetate + (2S)-2-Methylacyl-CoA <=> 4-Hydroxyphenylacetyl-CoA + 2-Arylpropionate

119193. R121647
   4-Hydroxyphenylacetate + 3-Oxododecanoyl-CoA <=> 3-Oxododecanoic acid + 4-Hydroxyphenylacetyl-CoA

119194. R121707
   Methylmalonate + 3-Oxododecanoyl-CoA <=> (S)-Methylmalonyl-CoA + 3-Oxododecanoic acid

119195. R121794
   trans-2,3-Dehydroacyl-[acyl-carrier protein] + 3-Oxododecanoic acid <=> 3-Oxododecanoyl-[acp] + 2,3-Ene acid

119196. R122236
   Aminomalonate + 3-Oxododecanoyl-[acp] <=> 3-Oxododecanoic acid + Aminomalonyl-[acp]

119197. R122221
   Aminomalonate + (R)-Hemiketal <=> (S)-Hemiketal + Aminomalonyl-[acp]

119198. R121778
   trans-2,3-Dehydroacyl-[acyl-carrier protein] + (S)-Hemiketal <=> 2,3-Ene acid + (R)-Hemiketal

119199. R122496
   L-2-Aminoadipate + (R)-Hemiketal <=> alpha-Aminoadipoyl-S-acyl enzyme + (S)-Hemiketal

119200. R122925
   (R)-3-Hydroxybutanoate + (R)-Hemiketal <=> (3R)-3-Hydroxybutanoyl-[acyl-carrier protein] + (S)-Hemiketal

119201. R123152
   (3R)-3-Hydroxyacyl-[acyl-carrier protein] + (S)-Hemiketal <=> 3-Hydroxymonocarboxylic acid + (R)-Hemiketal

119202. R123176
   Octadecanoic acid + (R)-Hemiketal <=> Octadecanoyl-[acyl-carrier protein] + (S)-Hemiketal

119203. R123230
   Decanoic acid + (R)-Hemiketal <=> Decanoyl-[acp] + (S)-Hemiketal

119204. R123321
   Hexanoic acid + (R)-Hemiketal <=> Hexanoyl-[acp] + (S)-Hemiketal

119205. R123978
   3-Oxohexanoic acid + (R)-Hemiketal <=> 3-Oxohexanoyl-[acp] + (S)-Hemiketal

119206. R124109
   Hydroxymalonate + (R)-Hemiketal <=> (S)-Hemiketal + Hydroxymalonyl-[acp]

119207. R124151
   3-Oxododecanoic acid + (R)-Hemiketal <=> 3-Oxododecanoyl-[acp] + (S)-Hemiketal

119208. R124396
   Pimelate + (R)-Hemiketal <=> (S)-Hemiketal + Pimeloyl-[acyl-carrier protein]

119209. R124416
   Dodecanoic acid + (R)-Hemiketal <=> Dodecanoyl-[acyl-carrier protein] + (S)-Hemiketal

119210. R124953
   But-2-enoyl-[acyl-carrier protein] + (S)-Hemiketal <=> 2-Butenoate + (R)-Hemiketal

119211. R122292
   Crotonoyl-CoA + L-threo-3-Methylmalate <=> 2-Butenoate + L-erythro-3-Methylmalyl-CoA

119212. R122294
   Crotonoyl-CoA + Fluoroacetate <=> 2-Butenoate + Fluoroacetyl-CoA

119213. R122296
   Crotonoyl-CoA + 2-Arylpropionate <=> 2-Butenoate + (2S)-2-Methylacyl-CoA

119214. R122297
   Crotonoyl-CoA + Octanoic acid <=> 2-Butenoate + Octanoyl-CoA

119215. R122298
   Crotonoyl-CoA + Tetradecanoic acid <=> 2-Butenoate + Tetradecanoyl-CoA

119216. R122299
   Crotonoyl-CoA + Icosanoic acid <=> 2-Butenoate + Eicosanoyl-CoA

119217. R122300
   Crotonoyl-CoA + (6Z,9Z,12Z)-Octadecatrienoic acid <=> 2-Butenoate + gamma-Linolenoyl-CoA

119218. R122303
   Crotonoyl-CoA + (4Z,7Z,10Z,13Z,16Z,19Z)-Docosahexaenoic acid <=> 2-Butenoate + (4Z,7Z,10Z,13Z,16Z,19Z)-Docosahexaenoyl-CoA

119219. R121733
   Methylmalonate + (4Z,7Z,10Z,13Z,16Z,19Z)-Docosahexaenoyl-CoA <=> (S)-Methylmalonyl-CoA + (4Z,7Z,10Z,13Z,16Z,19Z)-Docosahexaenoic acid

119220. R121960
   Pentanoate + (4Z,7Z,10Z,13Z,16Z,19Z)-Docosahexaenoyl-CoA <=> Pentanoyl-CoA + (4Z,7Z,10Z,13Z,16Z,19Z)-Docosahexaenoic acid

119221. R122048
   Citramalate + (4Z,7Z,10Z,13Z,16Z,19Z)-Docosahexaenoyl-CoA <=> Citramalyl-CoA + (4Z,7Z,10Z,13Z,16Z,19Z)-Docosahexaenoic acid

119222. R122388
   Propenoyl-CoA + (4Z,7Z,10Z,13Z,16Z,19Z)-Docosahexaenoic acid <=> Acrylic acid + (4Z,7Z,10Z,13Z,16Z,19Z)-Docosahexaenoyl-CoA

119223. R122519
   4-Hydroxybutanoic acid + (4Z,7Z,10Z,13Z,16Z,19Z)-Docosahexaenoyl-CoA <=> (4Z,7Z,10Z,13Z,16Z,19Z)-Docosahexaenoic acid + 4-Hydroxybutyryl-CoA

119224. R122601
   3-Hydroxypropionyl-CoA + (4Z,7Z,10Z,13Z,16Z,19Z)-Docosahexaenoic acid <=> 3-Hydroxypropanoate + (4Z,7Z,10Z,13Z,16Z,19Z)-Docosahexaenoyl-CoA

119225. R122730
   (4Z,7Z,10Z,13Z,16Z,19Z)-Docosahexaenoyl-CoA + 2-Methylbutyrate <=> 2-Methylbutanoyl-CoA + (4Z,7Z,10Z,13Z,16Z,19Z)-Docosahexaenoic acid

119226. R122800
   Pimelate + (4Z,7Z,10Z,13Z,16Z,19Z)-Docosahexaenoyl-CoA <=> 6-Carboxyhexanoyl-CoA + (4Z,7Z,10Z,13Z,16Z,19Z)-Docosahexaenoic acid

119227. R122823
   (R)-2-Hydroxyglutarate + (4Z,7Z,10Z,13Z,16Z,19Z)-Docosahexaenoyl-CoA <=> 2-Hydroxyglutaryl-CoA + (4Z,7Z,10Z,13Z,16Z,19Z)-Docosahexaenoic acid

119228. R122094
   Citramalate + 2-Hydroxyglutaryl-CoA <=> Citramalyl-CoA + (R)-2-Hydroxyglutarate

119229. R121261
   Phenylacetyl-CoA + Citramalate <=> Citramalyl-CoA + Phenylacetic acid

119230. R121260
   Pentanoyl-CoA + Phenylacetic acid <=> Phenylacetyl-CoA + Pentanoate

119231. R121264
   Phenylacetyl-CoA + 4-Hydroxybutanoic acid <=> Phenylacetic acid + 4-Hydroxybutyryl-CoA

119232. R121265
   3-Hydroxypropionyl-CoA + Phenylacetic acid <=> Phenylacetyl-CoA + 3-Hydroxypropanoate

119233. R121281
   Phenylacetyl-CoA + Pimelate <=> 6-Carboxyhexanoyl-CoA + Phenylacetic acid

119234. R121286
   Phenylacetic acid + 2-Hydroxyphytanoyl-CoA <=> Phenylacetyl-CoA + L-2-Hydroxyphytanate

119235. R120951
   Glutarate + 2-Hydroxyphytanoyl-CoA <=> Glutaryl-CoA + L-2-Hydroxyphytanate

119236. R121049
   Itaconate + 2-Hydroxyphytanoyl-CoA <=> Itaconyl-CoA + L-2-Hydroxyphytanate

119237. R121105
   Oleoyl-CoA + L-2-Hydroxyphytanate <=> (9Z)-Octadecenoic acid + 2-Hydroxyphytanoyl-CoA

119238. R121374
   2,3-Dehydroacyl-CoA + L-2-Hydroxyphytanate <=> 2-Hydroxyphytanoyl-CoA + 2,3-Ene acid

119239. R121661
   4-Hydroxyphenylacetate + 2-Hydroxyphytanoyl-CoA <=> L-2-Hydroxyphytanate + 4-Hydroxyphenylacetyl-CoA

119240. R121714
   Methylmalonate + 2-Hydroxyphytanoyl-CoA <=> (S)-Methylmalonyl-CoA + L-2-Hydroxyphytanate

119241. R121882
   Cholic acid + 2-Hydroxyphytanoyl-CoA <=> Choloyl-CoA + L-2-Hydroxyphytanate

119242. R121875
   Cholic acid + 3-Hydroxypropionyl-CoA <=> 3-Hydroxypropanoate + Choloyl-CoA

119243. R121877
   Cholic acid + L-erythro-3-Methylmalyl-CoA <=> Choloyl-CoA + L-threo-3-Methylmalate

119244. R121879
   Cholic acid + Malonamoyl-CoA <=> Choloyl-CoA + Monoamide of dicarboxylate

119245. R121880
   Cholic acid + Benzoyl acetyl-CoA <=> Choloyl-CoA + 3-Oxo-3-phenylpropanoate

119246. R121881
   Cholic acid + [(1R)-2,2,3-Trimethyl-5-oxocyclopent-3-enyl]acetyl-CoA <=> Choloyl-CoA + 2-Oxo-delta3-4,5,5-trimethylcyclopentenylacetate

119247. R121883
   Cholic acid + Benzylsuccinyl-CoA <=> Choloyl-CoA + Benzylsuccinate

119248. R121884
   Choloyl-CoA + Cyclohexane-1-carboxylate <=> Cholic acid + Cyclohexane-1-carboxyl-CoA

119249. R121885
   Cholic acid + 4-Hydroxybutyryl-CoA <=> 4-Hydroxybutanoic acid + Choloyl-CoA

119250. R121886
   Cholic acid + (3R)-3-Isopropenyl-6-oxoheptanoyl-CoA <=> Choloyl-CoA + (3R)-3-Isopropenyl-6-oxoheptanoate

119251. R121887
   Cholic acid + trans-2-Methyl-5-isopropylhexa-2,5-dienoyl-CoA <=> Choloyl-CoA + trans-2-Methyl-5-isopropylhexa-2,5-dienoic acid

119252. R121888
   Choloyl-CoA + 3-Isopropyl-3-butenoic acid <=> Cholic acid + 3-Isopropylbut-3-enoyl-CoA

119253. R121889
   Cholic acid + 5-Hydroxyferuloyl-CoA <=> Choloyl-CoA + 5-Hydroxyferulic acid methyl ester

119254. R121890
   Cholic acid + Pseudoecgonyl-CoA <=> Choloyl-CoA + Ecgonine

119255. R123622
   Choloyl-CoA + Fe(III)dicitrate <=> Citrate + (3S)-Citryl-CoA + Cholic acid

119256. R122322
   Pentanoyl-CoA + Fe(III)dicitrate <=> Citrate + (3S)-Citryl-CoA + Pentanoate

119257. R122380
   Propenoyl-CoA + Fe(III)dicitrate <=> Citrate + Acrylic acid + (3S)-Citryl-CoA

119258. R122407
   Citramalyl-CoA + Fe(III)dicitrate <=> Citrate + (3S)-Citryl-CoA + Citramalate

119259. R122722
   2-Methylbutanoyl-CoA + Fe(III)dicitrate <=> Citrate + (3S)-Citryl-CoA + 2-Methylbutyrate

119260. R121990
   Pentanoyl-CoA + 2-Methylbutyrate <=> Pentanoate + 2-Methylbutanoyl-CoA

119261. R121346
   2,3-Dehydroacyl-CoA + Pentanoate <=> Pentanoyl-CoA + 2,3-Ene acid

119262. R121690
   Pentanoyl-CoA + Methylmalonate <=> (S)-Methylmalonyl-CoA + Pentanoate

119263. R121691
   (S)-Methylmalonyl-CoA + Citramalate <=> Citramalyl-CoA + Methylmalonate

119264. R121694
   (S)-Methylmalonyl-CoA + 4-Hydroxybutanoic acid <=> Methylmalonate + 4-Hydroxybutyryl-CoA

119265. R121695
   Methylmalonate + 3-Hydroxypropionyl-CoA <=> (S)-Methylmalonyl-CoA + 3-Hydroxypropanoate

119266. R121705
   Methylmalonate + 3-Oxohexanoyl-CoA <=> (S)-Methylmalonyl-CoA + 3-Oxohexanoic acid

119267. R121650
   4-Hydroxyphenylacetate + 3-Oxohexanoyl-CoA <=> 3-Oxohexanoic acid + 4-Hydroxyphenylacetyl-CoA

119268. R121792
   trans-2,3-Dehydroacyl-[acyl-carrier protein] + 3-Oxohexanoic acid <=> 3-Oxohexanoyl-[acp] + 2,3-Ene acid

119269. R122231
   Aminomalonate + 3-Oxohexanoyl-[acp] <=> 3-Oxohexanoic acid + Aminomalonyl-[acp]

119270. R122222
   Aminomalonate + Hydroxymalonyl-[acp] <=> Hydroxymalonate + Aminomalonyl-[acp]

119271. R122223
   Aminomalonate + Pimeloyl-[acyl-carrier protein] <=> Pimelate + Aminomalonyl-[acp]

119272. R122224
   Aminomalonate + (3R)-3-Hydroxyacyl-[acyl-carrier protein] <=> 3-Hydroxymonocarboxylic acid + Aminomalonyl-[acp]

119273. R122227
   Aminomalonate + (3R)-3-Hydroxybutanoyl-[acyl-carrier protein] <=> (R)-3-Hydroxybutanoate + Aminomalonyl-[acp]

119274. R122229
   Aminomalonate + Dodecanoyl-[acyl-carrier protein] <=> Dodecanoic acid + Aminomalonyl-[acp]

119275. R122230
   Aminomalonate + alpha-Aminoadipoyl-S-acyl enzyme <=> L-2-Aminoadipate + Aminomalonyl-[acp]

119276. R122232
   Aminomalonate + Hexanoyl-[acp] <=> Hexanoic acid + Aminomalonyl-[acp]

119277. R122021
   Pentanoate + Hexanoyl-CoA <=> Pentanoyl-CoA + Hexanoic acid

119278. R122108
   Citramalate + Hexanoyl-CoA <=> Citramalyl-CoA + Hexanoic acid

119279. R122197
   3-Oxoadipate + Hexanoyl-CoA <=> Hexanoic acid + 3-Oxoadipyl-CoA

119280. R122351
   Propenoyl-CoA + Hexanoic acid <=> Acrylic acid + Hexanoyl-CoA

119281. R122576
   4-Hydroxybutanoic acid + Hexanoyl-CoA <=> Hexanoic acid + 4-Hydroxybutyryl-CoA

119282. R122506
   L-2-Aminoadipate + Hexanoyl-[acp] <=> Hexanoic acid + alpha-Aminoadipoyl-S-acyl enzyme

119283. R122658
   Hexanoic acid + 3-Hydroxypropionyl-CoA <=> 3-Hydroxypropanoate + Hexanoyl-CoA

119284. R122698
   Hexanoyl-CoA + 2-Methylbutyrate <=> 2-Methylbutanoyl-CoA + Hexanoic acid

119285. R122769
   Pimelate + Hexanoyl-CoA <=> 6-Carboxyhexanoyl-CoA + Hexanoic acid

119286. R122877
   (R)-2-Hydroxyglutarate + Hexanoyl-CoA <=> Hexanoic acid + 2-Hydroxyglutaryl-CoA

119287. R122967
   (R)-3-Hydroxybutanoate + Hexanoyl-CoA <=> (S)-3-Hydroxybutanoyl-CoA + Hexanoic acid

119288. R122952
   (R)-3-Hydroxybutanoate + 2-Methylbut-2-enoyl-CoA <=> (S)-3-Hydroxybutanoyl-CoA + Tiglic acid

119289. R122953
   (R)-3-Hydroxybutanoate + 4-Acetamidobutanoyl-CoA <=> (S)-3-Hydroxybutanoyl-CoA + 4-Acetamidobutanoate

119290. R122954
   (R)-3-Hydroxybutanoate + 8,11,14-Eicosatrienoyl-CoA <=> (S)-3-Hydroxybutanoyl-CoA + (8Z,11Z,14Z)-Icosatrienoic acid

119291. R122959
   (R)-3-Hydroxybutanoate + 3alpha,7alpha-Dihydroxy-5beta-cholestanoyl-CoA <=> (S)-3-Hydroxybutanoyl-CoA + 3alpha,7alpha-Dihydroxy-5beta-cholestanate

119292. R122960
   (R)-3-Hydroxybutanoate + 3alpha,7alpha,12alpha-Trihydroxy-5beta-cholestanoyl-CoA <=> (S)-3-Hydroxybutanoyl-CoA + 3alpha,7alpha,12alpha-Trihydroxy-5beta-cholestanoate

119293. R122962
   (R)-3-Hydroxybutanoate + (2S)-2-Methylacyl-CoA <=> (S)-3-Hydroxybutanoyl-CoA + 2-Arylpropionate

119294. R122963
   (R)-3-Hydroxybutanoate + 3-Oxododecanoyl-CoA <=> (S)-3-Hydroxybutanoyl-CoA + 3-Oxododecanoic acid

119295. R122964
   (R)-3-Hydroxybutanoate + 3-Oxodecanoyl-CoA <=> (S)-3-Hydroxybutanoyl-CoA + 3-Oxodecanoate

119296. R122965
   (R)-3-Hydroxybutanoate + (S)-3-Hydroxyoctanoyl-CoA <=> (S)-3-Hydroxybutanoyl-CoA + 3-Hydroxyoctanoate

119297. R122966
   (R)-3-Hydroxybutanoate + 3-Oxohexanoyl-CoA <=> (S)-3-Hydroxybutanoyl-CoA + 3-Oxohexanoic acid

119298. R122969
   (R)-3-Hydroxybutanoate + Chenodeoxycholoyl-CoA <=> (S)-3-Hydroxybutanoyl-CoA + Chenodeoxycholate

119299. R122977
   (R)-3-Hydroxybutanoate + 3-Hydroxyisovaleryl-CoA <=> (S)-3-Hydroxybutanoyl-CoA + 3-Hydroxyisovalerate

119300. R122978
   (R)-3-Hydroxybutanoate + L-erythro-3-Methylmalyl-CoA <=> (S)-3-Hydroxybutanoyl-CoA + L-threo-3-Methylmalate

119301. R122980
   (R)-3-Hydroxybutanoate + Malonamoyl-CoA <=> (S)-3-Hydroxybutanoyl-CoA + Monoamide of dicarboxylate

119302. R122981
   (R)-3-Hydroxybutanoate + Benzoyl acetyl-CoA <=> (S)-3-Hydroxybutanoyl-CoA + 3-Oxo-3-phenylpropanoate

119303. R122982
   (R)-3-Hydroxybutanoate + [(1R)-2,2,3-Trimethyl-5-oxocyclopent-3-enyl]acetyl-CoA <=> (S)-3-Hydroxybutanoyl-CoA + 2-Oxo-delta3-4,5,5-trimethylcyclopentenylacetate

119304. R122983
   (R)-3-Hydroxybutanoate + 2-Hydroxyphytanoyl-CoA <=> (S)-3-Hydroxybutanoyl-CoA + L-2-Hydroxyphytanate

119305. R122984
   (R)-3-Hydroxybutanoate + Benzylsuccinyl-CoA <=> (S)-3-Hydroxybutanoyl-CoA + Benzylsuccinate

119306. R122985
   (S)-3-Hydroxybutanoyl-CoA + Cyclohexane-1-carboxylate <=> (R)-3-Hydroxybutanoate + Cyclohexane-1-carboxyl-CoA

119307. R19981
   Oxygen + 2 H+ + Cyclohexane-1-carboxyl-CoA <=> H2O + 2-Hydroxycyclohexane-1-carboxyl-CoA

119308. R19975
   Oxygen + 2 H+ + 2-Hydroxycyclohexane-1-carboxyl-CoA <=> H2O + 2,6-Dihydroxycyclohexane-1-carboxyl-CoA

119309. R132305
   2,6-Dihydroxycyclohexane-1-carboxyl-CoA <=> H2O + 6-Hydroxycyclohex-1-ene-1-carbonyl-CoA

119310. R118282
   Malonate + Cyclohexane-1-carboxyl-CoA <=> Malonyl-CoA + Cyclohexane-1-carboxylate

119311. R118403
   beta-Alanyl-CoA + Cyclohexane-1-carboxylate <=> beta-Alanine + Cyclohexane-1-carboxyl-CoA

119312. R119401
   Lactoyl-CoA + Cyclohexane-1-carboxylate <=> (S)-Lactate + Cyclohexane-1-carboxyl-CoA

119313. R114943
   (S)-Lactate + 4-Deoxy-beta-D-gluc-4-enuronosyl-(1,3)-N-acetyl-D-galactosamine 4-sulfate <=> 4-Deoxy-beta-D-gluc-4-enuronosyl-(1,3)-N-acetyl-D-galactosamine + (S)-2-O-Sulfolactate

119314. R114798
   Phenol + 4-Deoxy-beta-D-gluc-4-enuronosyl-(1,3)-N-acetyl-D-galactosamine 4-sulfate <=> Aryl sulfate + 4-Deoxy-beta-D-gluc-4-enuronosyl-(1,3)-N-acetyl-D-galactosamine

119315. R114804
   Phenol + 4-Deoxy-beta-D-gluc-4-enuronosyl-(1,3)-N-acetyl-D-galactosamine 6-sulfate <=> Aryl sulfate + 4-Deoxy-beta-D-gluc-4-enuronosyl-(1,3)-N-acetyl-D-galactosamine

119316. R114871
   Glycerone + 4-Deoxy-beta-D-gluc-4-enuronosyl-(1,3)-N-acetyl-D-galactosamine 4-sulfate <=> 4-Deoxy-beta-D-gluc-4-enuronosyl-(1,3)-N-acetyl-D-galactosamine + Glycerone sulfate

119317. R114877
   Glycerone + 4-Deoxy-beta-D-gluc-4-enuronosyl-(1,3)-N-acetyl-D-galactosamine 6-sulfate <=> 4-Deoxy-beta-D-gluc-4-enuronosyl-(1,3)-N-acetyl-D-galactosamine + Glycerone sulfate

119318. R114949
   (S)-Lactate + 4-Deoxy-beta-D-gluc-4-enuronosyl-(1,3)-N-acetyl-D-galactosamine 6-sulfate <=> 4-Deoxy-beta-D-gluc-4-enuronosyl-(1,3)-N-acetyl-D-galactosamine + (S)-2-O-Sulfolactate

119319. R115014
   4-Deoxy-beta-D-gluc-4-enuronosyl-(1,3)-N-acetyl-D-galactosamine + Cholesterol sulfate <=> Cholesterol + 4-Deoxy-beta-D-gluc-4-enuronosyl-(1,3)-N-acetyl-D-galactosamine 4-sulfate

119320. R115004
   Quercetin 3-sulfate + Cholesterol sulfate <=> Cholesterol + Quercetin 3,4'-bissulfate

119321. R114952
   (S)-Lactate + Quercetin 3,4',7-trissulfate <=> Quercetin 3,4'-bissulfate + (S)-2-O-Sulfolactate

119322. R115023
   Quercetin 3,4'-bissulfate + Cholesterol sulfate <=> Cholesterol + Quercetin 3,4',7-trissulfate

119323. R115005
   Quercetin + Cholesterol sulfate <=> Cholesterol + Quercetin 3-sulfate

119324. R115008
   Cholesterol + Sulfamate <=> Amine + Cholesterol sulfate

119325. R115009
   Cholesterol + N-Sulfo-D-glucosamine <=> D-Glucosamine + Cholesterol sulfate

119326. R115010
   Desulfoglucotropeolin + Cholesterol sulfate <=> Cholesterol + Glucotropaeolin

119327. R114166
   UDP-N-acetyl-alpha-D-glucosamine|UDP-N-acetyl-D-glucosamine|UDP-N-acetylglucosamine| + Glucotropaeolin <=> Desulfoglucotropeolin + UDP-N-acetyl-D-galactosamine 4-sulfate

119328. R114167
   UDP-N-acetyl-alpha-D-glucosamine|UDP-N-acetyl-D-glucosamine|UDP-N-acetylglucosamine| + Steryl sulfate <=> Sterol + UDP-N-acetyl-D-galactosamine 4-sulfate

119329. R114168
   UDP-N-acetyl-alpha-D-glucosamine|UDP-N-acetyl-D-glucosamine|UDP-N-acetylglucosamine| + Estrone 3-sulfate <=> Estrone + UDP-N-acetyl-D-galactosamine 4-sulfate

119330. R114173
   Cortisol + UDP-N-acetyl-D-galactosamine 4-sulfate <=> UDP-N-acetyl-alpha-D-glucosamine|UDP-N-acetyl-D-glucosamine|UDP-N-acetylglucosamine| + Cortisol 21-sulfate

119331. R113916
   3'-Phosphoadenylyl sulfate|3'-Phosphoadenosine5'-phosphosulfate|3'-Phospho-5'-adenylylsulfate|PAPS| + Cortisol <=> Adenosine 3',5'-bisphosphate + Cortisol 21-sulfate

119332. R114090
   Cortisol + D-Galactose 6-sulfate <=> D-Glucose + Cortisol 21-sulfate

119333. R114254
   L-Serine + Cortisol 21-sulfate <=> Cortisol + L-Serine O-sulfate

119334. R114248
   L-Serine + Steryl sulfate <=> Sterol + L-Serine O-sulfate

119335. R114249
   L-Serine + Estrone 3-sulfate <=> Estrone + L-Serine O-sulfate

119336. R114255
   L-Serine + Cyclohexylsulfamate <=> Cyclohexylamine + L-Serine O-sulfate

119337. R114257
   N-Sulfo-D-glucosamine + L-Serine O-sulfate <=> L-Serine + N,6-O-Disulfo-D-glucosamine

119338. R113937
   3'-Phosphoadenylyl sulfate|3'-Phosphoadenosine5'-phosphosulfate|3'-Phospho-5'-adenylylsulfate|PAPS| + N-Sulfo-D-glucosamine <=> Adenosine 3',5'-bisphosphate + N,6-O-Disulfo-D-glucosamine

119339. R114093
   D-Glucose + N,6-O-Disulfo-D-glucosamine <=> D-Galactose 6-sulfate + N-Sulfo-D-glucosamine

119340. R114084
   Sterol + D-Galactose 6-sulfate <=> D-Glucose + Steryl sulfate

119341. R114409
   Ascorbate + Steryl sulfate <=> Sterol + Ascorbate 2-sulfate

119342. R114396
   Ascorbate + Chondroitin 4-sulfate <=> Chondroitin + Ascorbate 2-sulfate

119343. R114397
   Ascorbate + Chondroitin 6-sulfate <=> Chondroitin + Ascorbate 2-sulfate

119344. R114405
   Ascorbate + Sulfamate <=> Amine + Ascorbate 2-sulfate

119345. R114406
   Ascorbate + N-Sulfo-D-glucosamine <=> D-Glucosamine + Ascorbate 2-sulfate

119346. R114408
   Ascorbate + Glucotropaeolin <=> Desulfoglucotropeolin + Ascorbate 2-sulfate

119347. R114410
   Ascorbate + Estrone 3-sulfate <=> Estrone + Ascorbate 2-sulfate

119348. R114415
   Ascorbate + Cortisol 21-sulfate <=> Cortisol + Ascorbate 2-sulfate

119349. R114416
   Ascorbate + Cyclohexylsulfamate <=> Cyclohexylamine + Ascorbate 2-sulfate

119350. R114418
   Ascorbate + N,6-O-Disulfo-D-glucosamine <=> N-Sulfo-D-glucosamine + Ascorbate 2-sulfate

119351. R114421
   Ascorbate + Protein tyrosine-O-sulfate <=> Protein tyrosine + Ascorbate 2-sulfate

119352. R114427
   Ascorbate + L-Tyrosine methyl ester 4-sulfate <=> Ascorbate 2-sulfate + L-Tyrosine methyl ester

119353. R114428
   Ascorbate + UDP-N-acetyl-D-galactosamine 4,6-bissulfate <=> Ascorbate 2-sulfate + UDP-N-acetyl-D-galactosamine 4-sulfate

119354. R114430
   Ascorbate 2-sulfate + 5alpha-Cyprinol <=> Ascorbate + 5beta-Cyprinolsulfate

119355. R114188
   UDP-N-acetyl-D-galactosamine 4-sulfate + 5alpha-Cyprinol <=> UDP-N-acetyl-alpha-D-glucosamine|UDP-N-acetyl-D-glucosamine|UDP-N-acetylglucosamine| + 5beta-Cyprinolsulfate

119356. R114269
   L-Serine O-sulfate + 5alpha-Cyprinol <=> L-Serine + 5beta-Cyprinolsulfate

119357. R114508
   Choline sulfate + 5alpha-Cyprinol <=> Choline + 5beta-Cyprinolsulfate

119358. R114475
   Choline + Chondroitin 4-sulfate <=> Chondroitin + Choline sulfate

119359. R114476
   Choline + Chondroitin 6-sulfate <=> Chondroitin + Choline sulfate

119360. R114783
   Phenol + Chondroitin 4-sulfate <=> Chondroitin + Aryl sulfate

119361. R114784
   Phenol + Chondroitin 6-sulfate <=> Chondroitin + Aryl sulfate

119362. R115072
   D-Glucuronate + Chondroitin 4-sulfate <=> Chondroitin + L-Iduronate 2-sulfate

119363. R115067
   D-Glucuronate + Seminolipid <=> L-Iduronate 2-sulfate + Galactosyl-1-alkyl-2-acylglycerol

119364. R112562
   1-Alkyl-2-acylglycerol + beta-D-Glucosylpoly(ribitol phosphate) <=> Poly(ribitol phosphate) + Galactosyl-1-alkyl-2-acylglycerol

119365. R112569
   1-Alkyl-2-acylglycerol + alpha-D-Mannosyl-1,3-(R1)-beta-D-mannosyl-R2 <=> beta-D-Galactoside + Galactosyl-1-alkyl-2-acylglycerol

119366. R112570
   1-Alkyl-2-acylglycerol + alpha-D-Mannosylchitobiosyldiphosphodolichol <=> N,N'-Diacetylchitobiosyldiphosphodolichol + Galactosyl-1-alkyl-2-acylglycerol

119367. R112575
   1-Alkyl-2-acylglycerol + 2-(alpha-D-Galactosyl)-sn-glycerol 3-phosphate <=> sn-Glycerol 3-phosphate + Galactosyl-1-alkyl-2-acylglycerol

119368. R112577
   1-Alkyl-2-acylglycerol + 1,3-beta-D-Galactosyl-N-acetyl-D-glucosaminyl-R <=> N-Acetyl-beta-D-glucosaminide + Galactosyl-1-alkyl-2-acylglycerol

119369. R112582
   1-Alkyl-2-acylglycerol + alpha-Galactosyl-(1-6)-alpha-galactosyl-(1-6)-alpha-galactosyl-(1-6)-alpha-galactosyl-(1-6)-alpha-glucosyl-(1-2)-beta-fructose <=> Verbascose + Galactosyl-1-alkyl-2-acylglycerol

119370. R112584
   1-Alkyl-2-acylglycerol + 5-O-(Indol-3-ylacetyl-myo-inositol) D-galactoside <=> Indole-3-acetyl-myo-inositol + Galactosyl-1-alkyl-2-acylglycerol

119371. R112589
   1-Alkyl-2-acylglycerol + 1,2-D-Glucosyl-5-D-(galactosyloxy)-L-lysine-procollagen <=> 5-(D-Galactosyloxy)-L-lysine-procollagen + Galactosyl-1-alkyl-2-acylglycerol

119372. R112590
   1-Alkyl-2-acylglycerol + 1,6-alpha-D-Mannosyl-1,6-alpha-D-mannosyloligosaccharide <=> 1,6-alpha-D-Mannosyloligosaccharide + Galactosyl-1-alkyl-2-acylglycerol

119373. R112591
   1-Alkyl-2-acylglycerol + D-Galactosyl-(1->3)-beta-D-galactosyl-(1->4)-beta-D-glucosyl-R <=> D-Galactosyl-(1->4)-beta-D-glucosyl-R + Galactosyl-1-alkyl-2-acylglycerol

119374. R112595
   1-Alkyl-2-acylglycerol + beta-D-Galactosyl-beta-1,4-N-acetyl-D-glucosaminylglycopeptide <=> Glycopeptide + Galactosyl-1-alkyl-2-acylglycerol

119375. R112597
   1-Alkyl-2-acylglycerol + alpha-D-Galactosyl-1,3-beta-D-galactosyl-1,4-N-acetyl-D-glucosamine <=> N-Acetyllactosamine + Galactosyl-1-alkyl-2-acylglycerol

119376. R112598
   1-Alkyl-2-acylglycerol + alpha-D-Galactosyl-1,3-beta-D-galactosyl-1,4-N-acetyl-D-glucosaminyl-R <=> beta-D-Galactosyl-(1->4)-beta-N-acetyl-D-glucosaminyl-R + Galactosyl-1-alkyl-2-acylglycerol

119377. R112599
   1-Alkyl-2-acylglycerol + alpha-D-Galactosyl-(1,3)-[alpha-L-fucosyl-(1,2)]-D-galactoside <=> alpha-L-Fucosyl-1,2-beta-D-galactoside + Galactosyl-1-alkyl-2-acylglycerol

119378. R112600
   1-Alkyl-2-acylglycerol + Gal-alpha1->3(Fuc-alpha1->2)Gal-beta1->3GlcNAc-beta1->3LacCer <=> Fuc-alpha1->2Gal-beta1->3GlcNAc-beta1->3Gal-beta1->4Glc-beta1-1'Cer + Galactosyl-1-alkyl-2-acylglycerol

119379. R112603
   1-Alkyl-2-acylglycerol + alpha-D-Mannosyl-beta-D-mannosyl-diacetylchitobiosyldiphosphodolichol <=> alpha-D-Mannosylchitobiosyldiphosphodolichol + Galactosyl-1-alkyl-2-acylglycerol

119380. R112607
   1-Alkyl-2-acylglycerol + Umbelliferose <=> Sucrose + Galactosyl-1-alkyl-2-acylglycerol

119381. R112608
   1-Alkyl-2-acylglycerol + Trigalactosyl-diacylglycerol <=> Digalactosyl-diacylglycerol + Galactosyl-1-alkyl-2-acylglycerol

119382. R112609
   1-Alkyl-2-acylglycerol + Digalactosyl-diacylglycerol <=> 1,2-Diacyl-3-beta-D-galactosyl-sn-glycerol + Galactosyl-1-alkyl-2-acylglycerol

119383. R112611
   1-Alkyl-2-acylglycerol + Deoxyloganin <=> 7-Deoxyloganetin + Galactosyl-1-alkyl-2-acylglycerol

119384. R110343
   2-Acylglycerol + Deoxyloganin <=> 2-Acyl-3-O-(beta-D-galactosyl)-sn-glycerol + 7-Deoxyloganetin

119385. R126720
   H2O + 7-Deoxyloganetin <=> Methanol + 7-Deoxyloganetate

119386. R114584
   Methanol + L-Tyrosine methyl ester 4-sulfate <=> Monomethyl sulfate + L-Tyrosine methyl ester

119387. R114585
   Methanol + UDP-N-acetyl-D-galactosamine 4,6-bissulfate <=> Monomethyl sulfate + UDP-N-acetyl-D-galactosamine 4-sulfate

119388. R114587
   Methanol + 5beta-Cyprinolsulfate <=> Monomethyl sulfate + 5alpha-Cyprinol

119389. R114812
   Aryl sulfate + 5alpha-Cyprinol <=> Phenol + 5beta-Cyprinolsulfate

119390. R114782
   Phenol + Taurolithocholate sulfate <=> Aryl sulfate + Taurolithocholate

119391. R115071
   D-Glucuronate + Taurolithocholate sulfate <=> Taurolithocholate + L-Iduronate 2-sulfate

119392. R115148
   Sterol + Taurolithocholate sulfate <=> Steryl sulfate + Taurolithocholate

119393. R114487
   Choline + Steryl sulfate <=> Sterol + Choline sulfate

119394. R114793
   Phenol + Steryl sulfate <=> Sterol + Aryl sulfate

119395. R115011
   Cholesterol + Steryl sulfate <=> Sterol + Cholesterol sulfate

119396. R115012
   Cholesterol + Estrone 3-sulfate <=> Estrone + Cholesterol sulfate

119397. R115015
   Cortisol + Cholesterol sulfate <=> Cholesterol + Cortisol 21-sulfate

119398. R115016
   Cholesterol + Cyclohexylsulfamate <=> Cyclohexylamine + Cholesterol sulfate

119399. R115018
   N-Sulfo-D-glucosamine + Cholesterol sulfate <=> Cholesterol + N,6-O-Disulfo-D-glucosamine

119400. R115020
   4-Deoxy-beta-D-gluc-4-enuronosyl-(1,3)-N-acetyl-D-galactosamine + Cholesterol sulfate <=> Cholesterol + 4-Deoxy-beta-D-gluc-4-enuronosyl-(1,3)-N-acetyl-D-galactosamine 6-sulfate

119401. R115021
   Cholesterol + Protein tyrosine-O-sulfate <=> Protein tyrosine + Cholesterol sulfate

119402. R115022
   Quercetin 3,3'-bissulfate + Cholesterol sulfate <=> Cholesterol + Quercetin 3,3',7-trissulfate

119403. R115024
   Cholesterol + Dehydroepiandrosterone sulfate <=> Dehydroepiandrosterone + Cholesterol sulfate

119404. R114881
   Glycerone + Dehydroepiandrosterone sulfate <=> Dehydroepiandrosterone + Glycerone sulfate

119405. R114953
   (S)-Lactate + Dehydroepiandrosterone sulfate <=> Dehydroepiandrosterone + (S)-2-O-Sulfolactate

119406. R115094
   D-Glucuronate + Dehydroepiandrosterone sulfate <=> Dehydroepiandrosterone + L-Iduronate 2-sulfate

119407. R115170
   Sterol + Dehydroepiandrosterone sulfate <=> Dehydroepiandrosterone + Steryl sulfate

119408. R115298
   Quercetin + Dehydroepiandrosterone sulfate <=> Quercetin 3-sulfate + Dehydroepiandrosterone

119409. R115401
   Chondroitin + Dehydroepiandrosterone sulfate <=> Chondroitin 4-sulfate + Dehydroepiandrosterone

119410. R115402
   Chondroitin + Dehydroepiandrosterone sulfate <=> Chondroitin 6-sulfate + Dehydroepiandrosterone

119411. R115492
   Estrone + Dehydroepiandrosterone sulfate <=> Dehydroepiandrosterone + Estrone 3-sulfate

119412. R115556
   Protein tyrosine + Dehydroepiandrosterone sulfate <=> Dehydroepiandrosterone + Protein tyrosine-O-sulfate

119413. R115655
   Quercetin 3,4'-bissulfate + Dehydroepiandrosterone <=> Quercetin 3-sulfate + Dehydroepiandrosterone sulfate

119414. R115656
   Quercetin 3,3'-bissulfate + Dehydroepiandrosterone <=> Quercetin 3-sulfate + Dehydroepiandrosterone sulfate